Diaphorobacter-nitroreducens (paromita98/RECONSTRUCTION-OF-GENOME-SCALE-METABOLIC-MODEL): coenzyme A biosynthesis III (archaea)
Organism: Diaphorobacter nitroreducens
4 reactions and 2 genes.

- CTP + L-Cysteine + 4-phosphopantothenate -> PPi + 2 H+ + CMP + (R)-4'-Phosphopantothenoyl-L-cysteine in the cytosol. (R)-4'-Phosphopantothenate:L-cysteine ligase (EC 6.3.2.5), encoded by NZ_CP016278_1_2242408_2241221.
- H+ + (R)-4'-Phosphopantothenoyl-L-cysteine -> CO2 + Phosphopantetheine in the cytosol. N-[(R)-4'-Phosphopantothenoyl]-L-cysteine carboxy-lyase (EC 4.1.1.36), encoded by NZ_CP016278_1_2242408_2241221.
- ATP + Phosphopantetheine <-> PPi + Dephospho-CoA in the cytosol. ATP:pantetheine-4'-phosphate adenylyltransferase (EC 2.7.7.3), encoded by NZ_CP016278_1_3964377_3964871.
- ATP + L-Cysteine + 4-phosphopantothenate -> PPi + 2 H+ + AMP + (R)-4'-Phosphopantothenoyl-L-cysteine in the cytosol. (R)-4'-Phosphopantothenate:L-cysteine ligase (EC 6.3.2.5), encoded by NZ_CP016278_1_2242408_2241221.